One subsystem of AGORA2 Mycobacterium abscessus 47J26, a genome-scale metabolic model of Mycobacterium abscessus 47J26, version 2.01: 8 reactions and 13 genes.
Reactions are grouped by the subsystem they have in other AGORA2 strains.

1. Erythrose 4-phosphate dehydrogenase, EC 1.2.1.72
   D-Erythrose 4-phosphate + H2O + NAD+ <=> 4-Phospho-D-erythronate + 2 H+ + NADH  (cytoplasm)
   Genes: 1087483.3.1155.peg

2. Erythronate 4-phosphate (4per) dehydrogenase, EC 1.1.1.290
   4-Phospho-D-erythronate + NAD+ <=> H+ + NADH + 2-Oxo-3-hydroxy-4-phosphobutanoate  (cytoplasm)
   Genes: 1087483.3.4105_4.peg or 1087483.3.4144_4.peg or 1087483.3.586_4.peg

3. O-Phospho-4-hydroxy-L-threonine:2-oxoglutarate aminotransferase, EC 2.6.1.52
   L-glutamate + 2-Oxo-3-hydroxy-4-phosphobutanoate <=> 2-Oxoglutarate + O-Phospho-4-hydroxy-L-threonine  (cytoplasm)
   Genes: 1087483.3.3775.peg

4. 4-Hydroxy-L-threonine synthase, EC 4.2.3.1
   H2O + O-Phospho-4-hydroxy-L-threonine => 4-Hydroxy-L-threonine + phosphate  (cytoplasm)
   Genes: MAB47J26_RS13380

5. Pyridoxine 5-Phosphate Oxidase, EC 1.4.3.5
   O2 + Pyridoxine 5-phosphate => Hydrogen peroxide + Pyridoxal 5-phosphate  (cytoplasm)
   Genes: 1087483.3.3770.peg or 1087483.3.69.peg

6. pyridoxine 5-phosphate oxidase (anaerboic, EC 1.4.3.5
   NAD+ + Pyridoxine 5-phosphate => H+ + NADH + Pyridoxal 5-phosphate  (cytoplasm)

7. Pyridoxine biosynthesis glutamine amidotransferase, EC 2.4.2.-
   Glyceraldehyde 3-phosphate + L-glutamine + D-ribulose 5-phosphate(2-) => L-glutamate + 3 H2O + H+ + phosphate + Pyridoxal 5-phosphate  (cytoplasm)
   Genes: MAB47J26_RS18455 or MAB47J26_RS18465

8. Pyridoxamine 5-Phosphate Oxidase, EC 1.4.3.5
   H2O + O2 + Pyridoxamine 5-phosphate => Hydrogen peroxide + Ammonium + Pyridoxal 5-phosphate  (cytoplasm)
   Genes: MAB47J26_RS23140 or MAB47J26_RS09320 or MAB47J26_RS05220

Subsystem: Vitamin B6 metabolism